2702.169 (emmamglass/Gardnerella_Pangenome): Lysine biosynthesis
Organism: Gardnerella vaginalis
3 reactions and 6 genes.
The model file names no subsystems; reactions are grouped by the subsystem or pathway that their identifiers have in BiGG, VMH, KEGG or MetaCyc, so a group may be only a fragment of its pathway.
Gene identifiers with a prefix, such as bad:BAD_1085, appear to be sequence matches in KEGG and can belong to other species.

- meso-2,6-Diaminopimelate + ATP + UDP-N-acetylmuramoyl-L-alanyl-D-glutamate -> UDP-N-acetylmuramoyl-L-alanyl-D-gamma-glutamyl-meso-2-6-diaminopimelate + ADP + Phosphate + H+ in the cytosol. Udp-N-Acetylmuramoyl-L-Alanyl-D-Glutamate:(L)-Meso-2,6-Diaminoheptanedioate Gamma-Ligase (Adp-Forming) (EC 6.3.2.13), encoded by bad:BAD_1085 or sanw:G7063_06460 or smur:BWP33_05770.
- Ala-Ala + ATP + UDP-N-acetylmuramoyl-L-alanyl-D-gamma-glutamyl-meso-2-6-diaminopimelate <-> ADP + Phosphate + H+ + UDP-N-acetylmuramoyl-L-alanyl-D-glutamyl-6-carboxy-L-lysyl-D-alanyl- D-alanine in the cytosol. UDP-N-acetylmuramoyl-L-alanyl-D-glutamyl-meso-2,6-diaminopimeloyl-D-alanyl-D-alanine synthetase (EC 6.3.2.10, 6.3.2.15), encoded by slac:SKTS_14590 or gvh:HMPREF9231_1087.
- N-Succinyl-L-2,6-diaminopimelate + H2O <-> LL-2,6-Diaminopimelate + Succinate in the cytosol. N-Succinyl-LL-2,6-diaminoheptanedioate amidohydrolase (EC 3.5.1.18), encoded by sgo:SGO_0459.